A KEGG organism pathway
Organism: Ureaplasma parvum serovar 3 SV3F4 (Prokaryotes > Bacteria > Mycoplasmatota > Ureaplasma)
Genes are placed on KEGG's reference pathway by orthology. The organism may not use every step.
Only part of this genome's gene assignments is listed here.

Genes
- UP3_c0187: replicative DNA helicase [K02314; EC 5.6.2.3]
- UP3_c0242: DNA primase [K02316; EC 2.7.7.101]
- UP3_c0320: DNA polymerase III subunit alpha [K02337; EC 2.7.7.7]
- UP3_c0058: DNA polymerase III subunit beta [K02338; EC 2.7.7.7]
- UP3_c0411: DNA polymerase III subunit delta [K02340; EC 2.7.7.7]
- UP3_c0115: DNA polymerase III subunit delta' [K02341; EC 2.7.7.7]
- UP3_c0050: DNA polymerase III subunit gamma/tau [K02343; EC 2.7.7.7]
- UP3_c0184: single-strand DNA-binding protein [K03111]
- UP3_c0430: replication initiation and membrane attachment protein [K03346]
- UP3_c0402: hypothetical protein UU335 [K03546]
- UP3_c0297: holliday junction DNA helicase RuvA [K03550]
- UP3_c0298: holliday junction DNA helicase RuvB [K03551; EC 5.6.2.4]
- UP3_c0053: recombination protein RecA [K03553]
- UP3_c0244: DNA repair protein RecO (recombination protein O) [K03584]
- UP3_c0235: ATP-dependent DNA helicase UvrD/PcrA/SRS2 [K03657; EC 5.6.2.4]
- UP3_c0440: recombination protein U [K03700]
- UP3_c0359: DNA polymerase III subunit alpha, Gram-positive type [K03763; EC 2.7.7.7]
- UP3_c0048: recombination protein RecR [K06187]

This pathway is Homologous recombination - Ureaplasma parvum serovar 3 SV3F4.
KEGG pathway upr03440
Class: Genetic Information Processing > Replication and repair
